A KEGG organism pathway
Organism: Salmonella bongori serovar 48:z41:-- (Prokaryotes > Bacteria > Enterobacteria > Salmonella)
The steps and any description are KEGG's general ones. This genome's genes are matched to them by orthology.

Reaction sequence 1
1) 3-Phospho-D-glycerate => 3-Phosphonooxypyruvate. 3-Phospho-D-glycerate + NAD+ <=> 3-Phosphonooxypyruvate + NADH + H+ (R01513, EC 1.1.1.95). Catalysed by D-3-phosphoglycerate dehydrogenase / 2-oxoglutarate reductase: N643_13025.
2) 3-Phosphonooxypyruvate => O-Phospho-L-serine. O-Phospho-L-serine + 2-Oxoglutarate <=> 3-Phosphonooxypyruvate + L-Glutamate (R04173, EC 2.6.1.52). Catalysed by phosphoserine aminotransferase: N643_04145.
3) O-Phospho-L-serine => L-Serine. O-Phospho-L-serine + H2O <=> L-Serine + Orthophosphate (R00582, EC 3.1.3.3). Catalysed by phosphoserine phosphatase: N643_20490.

Reaction sequence 2 (genes listed for only part of it)
1) Formaldehyde => Glycerone. Reaction R01440. No gene is listed for this step.
2) Glycerone => Glycerone phosphate. Reaction R01011. No gene is listed for this step.
3) Glycerone phosphate <=> D-Fructose 1,6-bisphosphate. D-Fructose 1,6-bisphosphate <=> Glycerone phosphate + D-Glyceraldehyde 3-phosphate (R01068, EC 4.1.2.13). Catalysed by fructose-bisphosphate aldolase, class II: N643_13110; fructose-bisphosphate aldolase, class I: N643_09510.
4) D-Fructose 1,6-bisphosphate => D-Fructose 6-phosphate. D-Fructose 1,6-bisphosphate + H2O <=> D-Fructose 6-phosphate + Orthophosphate (R00762, EC 3.1.3.11). Catalysed by fructose-1,6-bisphosphatase II: N643_18010, N643_13160; fructose-1,6-bisphosphatase I: N643_19530.

Further reactions
* Glycine => L-Serine. 5,10-Methylenetetrahydrofolate + Glycine + H2O <=> Tetrahydrofolate + L-Serine (R00945, EC 2.1.2.1). Catalysed by glycine hydroxymethyltransferase: glyA (N643_11335).
* 2-Phospho-D-glycerate <=> Phosphoenolpyruvate. 2-Phospho-D-glycerate <=> Phosphoenolpyruvate + H2O (R00658, EC 4.2.1.11). Catalysed by enolase 1/2/3: eno (N643_12565).
* Phosphoenolpyruvate => Oxaloacetate. Orthophosphate + Oxaloacetate <=> H2O + Phosphoenolpyruvate + CO2 (R00345, EC 4.1.1.31). Catalysed by phosphoenolpyruvate carboxylase: N643_18150.
* Oxaloacetate => (S)-Malate. (S)-Malate + NAD+ <=> Oxaloacetate + NADH + H+ (R00342, EC 1.1.1.37). Catalysed by malate dehydrogenase: N643_14700.
* Acetate <=> Acetyl phosphate. ATP + Acetate <=> ADP + Acetyl phosphate (R00315, EC 2.7.2.1). Catalysed by acetate kinase: N643_10390.
* Acetyl phosphate <=> Acetyl-CoA. Acetyl-CoA + Orthophosphate <=> CoA + Acetyl phosphate (R00230, EC 2.3.1.8). Catalysed by phosphate acetyltransferase: N643_10395.
* (2R)-3-Sulfolactate => 3-Sulfopyruvate. (2R)-3-Sulfolactate + NAD+ <=> 3-Sulfopyruvate + NADH + H+ (R07136, EC 1.1.1.37). Catalysed by malate dehydrogenase: N643_14700.
* D-Fructose 6-phosphate => D-Fructose 1,6-bisphosphate. ATP + D-Fructose 6-phosphate <=> ADP + D-Fructose 1,6-bisphosphate (R00756, EC 2.7.1.11). Catalysed by 6-phosphofructokinase 1: N643_17965; 6-phosphofructokinase 2: N643_05630.
* L-Serine => 5,10-Methylenetetrahydromethanopterin. L-Serine + 5,6,7,8-Tetrahydromethanopterin <=> 5,10-Methylenetetrahydromethanopterin + Glycine + H2O (R09099, EC 2.1.2.1). Catalysed by glycine hydroxymethyltransferase: glyA.
* 2-Phospho-D-glycerate <=> 3-Phospho-D-glycerate (R01518, EC 5.4.2.11, 5.4.2.12). Catalysed by 2,3-bisphosphoglycerate-dependent phosphoglycerate mutase: gpmA (N643_03320); 2,3-bisphosphoglycerate-independent phosphoglycerate mutase: N643_16340; 2,3-bisphosphoglycerate-dependent phosphoglycerate mutase: N643_20525.
* Formate => CO2. Formate + NAD+ <=> H+ + CO2 + NADH (R00519, EC 1.17.1.9). Catalysed by formate dehydrogenase major subunit: N643_17830, N643_17835; formate dehydrogenase iron-sulfur subunit: N643_17825; formate dehydrogenase subunit gamma: N643_17820.
* CO2 => Formate. CO2 + Hydrogen <=> Formate (R12754, EC 1.17.98.5). Catalysed by formate dehydrogenase (hydrogenase) / hydrogen-dependent carbon dioxide reductase: N643_18805, N643_18800.
* Pyruvate => Phosphoenolpyruvate. ATP + Pyruvate + H2O <=> AMP + Phosphoenolpyruvate + Orthophosphate (R00199, EC 2.7.9.2). Catalysed by pyruvate, water dikinase: N643_05735.
* S-(Hydroxymethyl)glutathione => S-Formylglutathione. S-(Hydroxymethyl)glutathione + NAD+ <=> S-Formylglutathione + NADH + H+ (R06983, EC 1.1.1.284). Catalysed by S-(hydroxymethyl)glutathione dehydrogenase / alcohol dehydrogenase: N643_07020.
* Trimethylamine N-oxide => Trimethylamine. Trimethylamine + 2 Ferricytochrome c + H2O <=> Trimethylamine N-oxide + 2 Ferrocytochrome c + 2 H+ (R02560, EC 1.7.2.3). Catalysed by trimethylamine-N-oxide reductase (cytochrome c): N643_16880, N643_09865.

Other genes on the map
* N643_16885: trimethylamine N-oxide reductase cytochrome [K03532]
* N643_09870: trimethylamine N-oxide reductase cytochrome [K03532]
* torD (N643_16875): chaperone protein TorD [K03533]
* N643_09860: molecular chaperone TorD [K03533]

Compounds on the reference map, across all species
CO2; Pyruvate; Acetyl-CoA; Acetate; Oxaloacetate; Glycine; Glyoxylate; Formate; L-Serine; Formaldehyde; Phosphoenolpyruvate; L-Tyrosine; D-Fructose 6-phosphate; Tetrahydrofolate; Glycerone phosphate; D-Glyceraldehyde 3-phosphate; Methanol; 5,10-Methylenetetrahydrofolate; (S)-Malate; Hydroxypyruvate; Glycerone; 3-Phospho-D-glycerate; D-Ribulose 5-phosphate; Methylamine; Acetyl phosphate; D-Xylulose 5-phosphate; CO; D-Glycerate; 2-Oxoadipate; D-Fructose 1,6-bisphosphate; Tyramine; Dimethylamine; Trimethylamine; Sulfoacetaldehyde; 2-Phospho-D-glycerate; Methanofuran; Coenzyme F420; Formylmethanofuran; O-Phospho-L-serine; S-Formylglutathione; N-Methyl-L-glutamate; Reduced coenzyme F420; Trimethylamine N-oxide; 5,6,7,8-Tetrahydromethanopterin; 5-Formyl-5,6,7,8-tetrahydromethanopterin; Methane; 3-Phosphonooxypyruvate; Coenzyme M; 2-(Methylthio)ethanesulfonate; 5,10-Methenyltetrahydromethanopterin; L-Malyl-CoA; 5,10-Methylenetetrahydromethanopterin; 5-Methyl-5,6,7,8-tetrahydromethanopterin; Coenzyme B; 5-Amino-6-(1-D-ribitylamino)uracil; Coenzyme M 7-mercaptoheptanoylthreonine-phosphate heterodisulfide; 3-Sulfopyruvate; D-arabino-Hex-3-ulose 6-phosphate; (2R)-O-Phospho-3-sulfolactate; (2R)-3-Sulfolactate; S-(Hydroxymethyl)glutathione; (R)-(Homo)2-citrate; 2-Oxopimelate; 2-Oxosuberate; 7-Oxoheptanoic acid; 7-Mercaptoheptanoic acid; 7-Mercaptoheptanoylthreonine; (-)-threo-Iso(homo)2-citrate; (R)-(Homo)3-citrate; (-)-threo-Iso(homo)3-citrate; 5-Methyl-H4SPT; Tetrahydrosarcinapterin; Coenzyme F420-3; Coenzyme F420-1; Coenzyme F420-0; 7,8-Didemethyl-8-hydroxy-5-deazariboflavin; (2S)-Lactyl-2-diphospho-5'-guanosine; (2S)-2-Phospholactate; cis-(Homo)2-aconitate; cis-(Homo)3-aconitate; gamma-Glutamyltyramine; (5-Formylfuran-3-yl)methyl phosphate; [5-(Aminomethyl)furan-3-yl]methyl phosphate; [5-(Aminomethyl)furan-3-yl]methyl diphosphate; (4-{4-[2-(gamma-L-Glutamylamino)ethyl]phenoxymethyl}furan-2-yl)methanamine; 5-Amino-5-(4-hydroxybenzyl)-6-(D-ribitylimino)-5,6-dihydrouracil; Dehydro coenzyme F420-0; Enolpyruvoyl-2-diphospho-5'-guanosine

The pathway described above: Methane metabolism - Salmonella bongori serovar 48:z41:--
KEGG pathway sbv00680
Class: Metabolism > Energy metabolism

Methane is metabolized principally by methanotrophs and methanogens in the global carbon cycle. Methanotrophs consume methane as the only source of carbon, while methanogens produce methane as a metabolic byproduct. Methylotrophs, which are microorganisms that can obtain energy for growth by oxidizing one-carbon compounds, such as methanol and methane, are situated between methanotrophs and methanogens. Methanogens can obtain energy for growth by converting a limited number of substrates to methane under anaerobic conditions. Three types of methanogenic pathways are known: CO2 to methane, methanol to methane, and acetate to methane. Methanogens use 2-mercaptoethanesulfonate (CoM; coenzyme M) as the terminal methyl carrier in methanogenesis and have four enzymes for CoM biosynthesis. Coenzyme B-Coenzyme M heterodisulfide reductase (Hdr), requiring for the final reaction steps of methanogenic pathway, is divided into two types: cytoplasmic HdrABC in most methanogens and membrane-bound HdrED in Methanosarcina species. In methanotrophs and methyltrophs methane is oxidized to form formaldehyde, which is at the diverging point for further oxidation to CO2 for energy source and assimilation for biosynthesis. There are three pathways that convert formaldehyde to C2 or C3 compounds: serine pathway, ribulose monophosphate pathway, and xylulose monophosphate pathway. The first two pathways are found in prokaryotes and the third is found in yeast. As a special case of methylotrophs, various amines can be used as carbon sources in trimethylamine metabolism.

Modules complete in this genome
* Serine biosynthesis, glycerate-3P => serine (M00020)

Related pathways
* Glycolysis / Gluconeogenesis; Pentose phosphate pathway; Glycine, serine and threonine metabolism; Lysine biosynthesis; Glyoxylate and dicarboxylate metabolism; Other carbon fixation pathways; Riboflavin metabolism; Folate biosynthesis; Nitrogen metabolism; Sulfur metabolism
